Alginate biosynthesis in an organism or community that the file does not name
Subsystem of SRR9206445.asm1 (Gibbons-Lab/2021_microbiome_course_data), a genome-scale metabolic model of an organism or community that the file does not name. It holds 4 reactions and 2 genes.
The model file names no subsystems; reactions are grouped by the subsystem or pathway that their identifiers have in BiGG, VMH, KEGG or MetaCyc, so a group may be only a fragment of its pathway.

reaction | equation | compartment | EC | gene rule | PMID
GDPMANNDH: GDP mannose 6 dehydrogenase | GDP-D-mannose + H2O + 2 NAD+ => GDP D mannuronate + 3 H+ + 2 NADH | cytosol | - | k141_17_72 | -
PALGSKT: Prealginate biosynthesis from KT2440 | 5 GDP D mannuronate [cytosol] + H2O [cytosol] => 5 GDP [cytosol] + 5 H+ [periplasm] + Prealginate KT2440 beta 1 4 linked copolymers of beta D mannuronic acid 5 units [periplasm] | several | - | - | -
ALGAC5: O Acetylation of Alginate  5 units   acetyl coa dependent | 5 Acetyl-CoA [cytosol] + Prealginate KT2440 beta 1 4 linked copolymers of beta D mannuronic acid 5 units [periplasm] => Alginate 5 units of D mannuronate completelly acetylated [periplasm] + 5 CoA [cytosol] | several | - | k141_3_7 | -
ALGSex6: Alginate secretion  AlgE dependent | Alginate 5 units of D mannuronate completelly acetylated [periplasm] => Alginate 5 units of D mannuronate completelly acetylated [extracellular space] | several | - | - | -